Cardiolipin Biosynthesis CL(10:0/12:0/17:0/21:0) (SMP0176572, PW178264)

Organism: Homo sapiens
Category: Metabolic

Description:
Cardiolipin (CL) is an important component of the inner mitochondrial membrane where it constitutes about 20% of the total lipid composition. It is essential for the optimal function of numerous enzymes that are involved in mitochondrial energy metabolism (Wikipedia). Cardiolipin biosynthesis occurs mainly in the mitochondria, but there also exists an alternative synthesis route for CDP-diacylglycerol that takes place in the endoplasmic reticulum. This second route may supplement this pathway. All membrane-localized enzymes are coloured dark green in the image. First, dihydroxyacetone phosphate (or glycerone phosphate) from glycolysis is used by the cytosolic enzyme glycerol-3-phosphate dehydrogenase [NAD(+)] to synthesize sn-glycerol 3-phosphate. Second, the mitochondrial outer membrane enzyme glycerol-3-phosphate acyltransferase esterifies an acyl-group to the sn-1 position of sn-glycerol 3-phosphate to form 1-acyl-sn-glycerol 3-phosphate (lysophosphatidic acid or LPA). Third, the enzyme 1-acyl-sn-glycerol-3-phosphate acyltransferase converts LPA into phosphatidic acid (PA or 1,2-diacyl-sn-glycerol 3-phosphate) by esterifying an acyl-group to the sn-2 position of the glycerol backbone. PA is then transferred to the inner mitochondrial membrane to continue cardiolipin synthesis. Fourth, magnesium-dependent phosphatidate cytidylyltransferase catalyzes the conversion of PA into CDP-diacylglycerol. Fifth, CDP-diacylglycerol--glycerol-3-phosphate 3-phosphatidyltransferase synthesizes phosphatidylglycerophosphate (PGP). Sixth, phosphatidylglycerophosphatase and protein-tyrosine phosphatase dephosphorylates PGP to form phosphatidylglycerol (PG). Last, cardiolipin synthase catalyzes the synthesis of cardiolipin by transferring a phosphatidyl group from a second CDP-diacylglycerol to PG. It requires a divalent metal cation cofactor.

Proteins:
Glycerol-3-phosphate dehydrogenase [NAD(+)], cytoplasmic (GPD1, P21695); 1-Acyl-sn-glycerol-3-phosphate acyltransferase epsilon (AGPAT5, Q9NUQ2); Phosphatidate cytidylyltransferase 2 (CDS2, O95674); CDP-diacylglycerol--glycerol-3-phosphate 3-phosphatidyltransferase, mitochondrial (PGS1, Q32NB8); Phosphatidylglycerophosphatase and protein-tyrosine phosphatase 1 (PTPMT1, Q8WUK0); Glycerol-3-phosphate acyltransferase

Genes in the diagram:
GPAM

Metabolites:
CDP-DG(10:0/12:0); Coenzyme A; Cytidine monophosphate; Cytidine triphosphate; Decanoyl-CoA; Dihydroxyacetone phosphate; Glycerol 3-phosphate; Hydrogen Ion; Lauroyl-CoA; LysoPA(10:0/0:0); NAD; NADH; PA(10:0/12:0); PG(16:0/16:0); PGP(10:0/12:0); Phosphate; Pyrophosphate; Water

Reactions among these elements:
1. Dihydroxyacetone phosphate + NADH => Glycerol 3-phosphate + NAD; catalyst: Glycerol-3-phosphate dehydrogenase [NAD(+)], cytoplasmic (GPD1)
2. Decanoyl-CoA + Glycerol 3-phosphate => Coenzyme A + LysoPA(10:0/0:0); catalyst: Glycerol-3-phosphate acyltransferase (GPAM), glycerol-3-phosphate acyltransferase
3. LysoPA(10:0/0:0) + Lauroyl-CoA => Coenzyme A + PA(10:0/12:0); catalyst: 1-Acyl-sn-glycerol-3-phosphate acyltransferase epsilon

References:
PMID 16678169, PMID 21173190, PMID 22409430, PMID 18238778, PMID 24549054, PMID 7772607, PMID 14702039, PMID 17974005